1308.0 (lanl/friendlyNets): Arginine and proline metabolism
Organism: Streptococcus thermophilus
12 reactions and 13 genes.
The model file names no subsystems; reactions are grouped by the subsystem or pathway that their identifiers have in BiGG, VMH, KEGG or MetaCyc, so a group may be only a fragment of its pathway.

1. N2-Acetyl-L-ornithine:2-oxoglutarate aminotransferase, EC 2.6.1.11
   2-Oxoglutarate + N-Acetylornithine <=> 2-Acetamido-5-oxopentanoate + L-Glutamate  (cytosol)
   Genes: QYK21760.1

2. ATP:L-glutamate 5-phosphotransferase, EC 2.7.2.11
   ATP + L-Glutamate => L-Glutamyl 5-phosphate + ADP  (cytosol)
   Genes: QYK21163.1

3. L-glutamate-5-semialdehyde:NADP+ 5-oxidoreductase (phosphorylating), EC 1.2.1.41
   NADPH + H+ + L-Glutamyl 5-phosphate => L-Glutamate5-semialdehyde + NADP + Phosphate  (cytosol)
   Genes: QYK21162.1

4. L-glutamate 5-semialdehyde dehydratase (spontaneous)
   L-Glutamate5-semialdehyde => H2O + H+ + 1-Pyrroline-5-carboxylate  (cytosol)

5. L-Proline:NADP+ 5-oxidoreductase, EC 1.5.1.2
   NADP + L-Proline <=> 1-Pyrroline-5-carboxylate + NADPH + 2 H+  (cytosol)
   Genes: QYK21271.1

6. L-Proline:NAD+ 5-oxidoreductase, EC 1.5.1.2
   NAD + L-Proline <=> NADH + 2 H+ + 1-Pyrroline-5-carboxylate  (cytosol)
   Genes: QYK21271.1

7. Acetyl-CoA:L-glutamate N-acetyltransferase, EC 2.3.1.1
   Acetyl-CoA + L-Glutamate => N-Acetyl-L-glutamate + CoA + H+  (cytosol)
   Genes: QYK21758.1 or QYK21722.1 or QYK21140.1 or QYK20871.1 or QYK20719.1

8. N2-Acetyl-L-ornithine:L-glutamate N-acetyltransferase, EC 2.3.1.35
   N-Acetylornithine + L-Glutamate <=> Ornithine + N-Acetyl-L-glutamate  (cytosol)
   Genes: QYK21758.1

9. Carbamoyl-phosphate:L-ornithine carbamoyltransferase, EC 2.1.3.3
   Ornithine + Carbamoylphosphate => Phosphate + H+ + Citrulline  (cytosol)
   Genes: QYK21875.1

10. ATP:N-acetyl-L-glutamate 5-phosphotransferase, EC 2.7.2.8
   ATP + N-Acetyl-L-glutamate <=> n-acetylglutamyl-phosphate + ADP  (cytosol)
   Genes: QYK21759.1

11. N-acetyl-L-glutamate-5-semialdehyde:NADP+ 5-oxidoreductase (phosphrylating), EC 1.2.1.38
   NADPH + H+ + n-acetylglutamyl-phosphate => NADP + Phosphate + 2-Acetamido-5-oxopentanoate  (cytosol)
   Genes: QYK21757.1

12. 4-Guanidinobutanamide amidohydrolase, EC 3.5.1.4
   4-Guanidinobutanamide + H2O => 4-Guanidinobutanoate + NH3  (cytosol)
   Genes: QYK21755.1

Genes: QYK21163.1, QYK21758.1, QYK21722.1, QYK21140.1, QYK20871.1, QYK20719.1, QYK21760.1, QYK21755.1, QYK21759.1, QYK21271.1, QYK21162.1, QYK21757.1, QYK21875.1